Glyoxylate and dicarboxylate metabolism in an organism or community that the file does not name
Subsystem of bin58.mdl (vicru93/Community-scale-metabolic-modelling-in-AD), a genome-scale metabolic model of an organism or community that the file does not name. It holds 8 reactions and 32 genes.
The model file names no subsystems; reactions are grouped by the subsystem or pathway that their identifiers have in BiGG, VMH, KEGG or MetaCyc, so a group may be only a fragment of its pathway.

1. (3R)-3-Hydroxybutanoyl-CoA hydro-lyase, EC 4.2.1.55
   (R)-3-Hydroxybutanoyl-CoA ⇌ H2O + Crotonyl-CoA  (cytosol)
   Genes: bin58.fa_assembly.RAST.CDS.2281_mRNA and bin58.fa_assembly.RAST.CDS.1431_mRNA and bin58.fa_assembly.RAST.CDS.2198 and bin58.fa_assembly.RAST.CDS.2269_mRNA and bin58.fa_assembly.RAST.CDS.610_mRNA and bin58.fa_assembly.RAST.CDS.2281 and bin58.fa_assembly.RAST.CDS.824_mRNA and bin58.fa_assembly.RAST.CDS.1431 and bin58.fa_assembly.RAST.CDS.610 and bin58.fa_assembly.RAST.CDS.824 and bin58.fa_assembly.RAST.CDS.2269 and bin58.fa_assembly.RAST.CDS.2198_mRNA

2. (R)-Glycerate:NAD+ oxidoreductase, EC 1.1.1.60
   NAD + Glycerate ⇌ NADH + H+ + Tartronate semialdehyde  (cytosol)
   Genes: bin58.fa_assembly.RAST.CDS.1699_mRNA and bin58.fa_assembly.RAST.CDS.1699

3. (R)-Glycerate:NADP+ oxidoreductase, EC 1.1.1.60
   NADP + Glycerate ⇌ NADPH + H+ + Tartronate semialdehyde  (cytosol)
   Genes: bin58.fa_assembly.RAST.CDS.1699_mRNA and bin58.fa_assembly.RAST.CDS.1699

4. (R,R)-tartrate hydro-lyase (oxaloacetate-forming), EC 4.2.1.32
   Tartrate → H2O + Oxaloacetate  (cytosol)
   Genes: bin58.fa_assembly.RAST.CDS.1503 and bin58.fa_assembly.RAST.CDS.1504

5. hydrogen-peroxide:hydrogen-peroxide oxidoreductase, EC 1.11.1.21, 1.11.1.6
   2 H2O + O2 → 2 H2O2  (cytosol)
   Genes: bin58.fa_assembly.RAST.CDS.2097 and bin58.fa_assembly.RAST.CDS.2097_mRNA

6. Glycolate:oxygen 2-oxidoreductase, EC 1.1.3.15
   O2 + Glycolate → H2O2 + Glyoxalate  (cytosol)
   Genes: bin58.fa_assembly.RAST.CDS.1739 and bin58.fa_assembly.RAST.CDS.1275

7. aldehyde dehydrogenase (glyoxylate, NAD)
   H2O + NAD + Glyoxalate ⇌ NADH + 2 H+ + Oxalate  (cytosol)
   Genes: bin58.fa_assembly.RAST.CDS.628 and bin58.fa_assembly.RAST.CDS.628_mRNA

8. Formate:NAD+ oxidoreductase, EC 1.2.1.2, 1.17.1.9
   NAD + Formate → NADH + CO2  (cytosol)
   Genes: bin58.fa_assembly.RAST.CDS.103_mRNA and bin58.fa_assembly.RAST.CDS.101 and bin58.fa_assembly.RAST.CDS.267 and bin58.fa_assembly.RAST.CDS.104_mRNA and bin58.fa_assembly.RAST.CDS.268 and bin58.fa_assembly.RAST.CDS.107 and bin58.fa_assembly.RAST.CDS.102 and bin58.fa_assembly.RAST.CDS.104 and bin58.fa_assembly.RAST.CDS.103 and bin58.fa_assembly.RAST.CDS.106